L-methionine degradation II in an organism or community that the file does not name
Subsystem of filtered-Reactions.tbl (DriesClose/Validation-PaRMMoSaHN), a genome-scale metabolic model of an organism or community that the file does not name. It holds 4 reactions and 3 genes.

1. L-methionine methanethiol-lyase (deaminating;2-oxobutanoate-forming) (rxn00456_c0), EC 4.4.1.11
   H2O + L-Methionine → NH3 + MTTL + 2-Oxobutyrate  (cytosol)
   Genes: KMAKEL_01360 or KMAKEL_02960 or KMAKEL_12675

2. Selenomethionine methanethiol-lyase (deaminating) (rxn03263_c0), EC 4.4.1.11
   H2O + Selenomethionine ⇌ NH3 + 2-Oxobutyrate + Methaneselenol  (cytosol)
   Genes: KMAKEL_01360 or KMAKEL_02960 or KMAKEL_12675

3. L-methionine methanethiol-lyase (rxn14359_c0), EC 4.4.1.11
   L-Methionine ⇌ MTTL + 2-Aminobut-2-enoate  (cytosol)
   Genes: KMAKEL_01360 or KMAKEL_02960 or KMAKEL_12675

4. 2-Aminobut-2-enoate aminohydrolase (spontaneous) (rxn14167_c0), EC 4.4.1.2
   H2O + 2-Aminobut-2-enoate → NH3 + 2-Oxobutyrate  (cytosol)
   Genes: KMAKEL_01360 or KMAKEL_02960 or KMAKEL_12675

Genes: KMAKEL_01360, KMAKEL_02960, KMAKEL_12675